Cysteine Metabolism in an organism or community that the file does not name
Subsystem of BC01_53 (blhansen/GEM_method_review), a genome-scale metabolic model of an organism or community that the file does not name. It holds 5 reactions and 5 genes.
The model file names no subsystems; reactions are grouped by the subsystem or pathway that their identifiers have in BiGG, VMH, KEGG or MetaCyc, so a group may be only a fragment of its pathway.

reaction | equation | compartment | EC | gene rule | PMID
AMPTASECG: alanyl aminopeptidase (cys-gly) | L-cysteinylglycine + H2O -> L-cysteine + glycine | cytoplasm | 3.4.11.1, 3.4.11.2, 3.4.11.23 | HGNC:500 | -
CYSGLTH: Glutathione:cystine oxidoreductase | L-cystine + 2 glutathionate(1-) <-> 2 L-cysteine + glutathione disulfide(2-) | cytoplasm | 1.8.4.4 | - | -
r0193: L-Cysteine L-homocysteine-lyase (deaminating) Cysteine metabolism EC:4.4.1.1 | L-cysteine + H2O <-> hydrosulfide + H+ + ammonium + pyruvate | cytoplasm | - | HGNC:2501 | -
SLDx: L-sulfolactate dehydrogenase (NAD+) | NAD(1-) + (S)-3-sulfonatolactate(2-) <-> 3-sulfonatopyruvate(2-) + H+ + NADH(2-) | cytoplasm | 1.1.1.310 | HGNC:17836 or HGNC:6970 | -
SLDxm: L-sulfolactate dehydrogenase (NAD+), mitochondrial | NAD(1-) + (S)-3-sulfonatolactate(2-) <-> 3-sulfonatopyruvate(2-) + H+ + NADH(2-) | mitochondrion | 1.1.1.310 | HGNC:6971 | -